# Cardiolipin Biosynthesis CL(18:1(11Z)/18:1(11Z)/22:5(7Z,10Z,13Z,16Z,19Z)/20:4(5Z,8Z,11Z,14Z)) (SMP0078790, PW079806)

Organism: Bos taurus
Category: Metabolic

## Summary
Cardiolipin (CL) is an important component of the inner mitochondrial membrane where it constitutes about 20% of the total lipid composition. It is essential for the optimal function of numerous enzymes that are involved in mitochondrial energy metabolism. (Wikipedia) Cardiolipin biosynthesis occurs mainly in the mitochondria, but there also exists an alternative synthesis route for CDP-diacylglycerol that takes place in the endoplasmic reticulum. This second route may supplement this pathway. All membrane-localized enzymes are coloured dark green in the image. First, dihydroxyacetone phosphate (or glycerone phosphate) from glycolysis is used by the cytosolic enzyme glycerol-3-phosphate dehydrogenase [NAD(+)] to synthesize sn-glycerol 3-phosphate. Second, the mitochondrial outer membrane enzyme glycerol-3-phosphate acyltransferase esterifies an acyl-group to the sn-1 position of sn-glycerol 3-phosphate to form 1-acyl-sn-glycerol 3-phosphate (lysophosphatidic acid or LPA). Third, the enzyme 1-acyl-sn-glycerol-3-phosphate acyltransferase converts LPA into phosphatidic acid (PA or 1,2-diacyl-sn-glycerol 3-phosphate) by esterifying an acyl-group to the sn-2 position of the glycerol backbone. PA is then transferred to the inner mitochondrial membrane to continue cardiolipin synthesis. Fourth, magnesium-dependent phosphatidate cytidylyltransferase catalyzes the conversion of PA into CDP-diacylglycerol. Fifth, CDP-diacylglycerol--glycerol-3-phosphate 3-phosphatidyltransferase synthesizes phosphatidylglycerophosphate (PGP). Sixth, phosphatidylglycerophosphatase and protein-tyrosine phosphatase dephosphorylates PGP to form phosphatidylglycerol (PG). Last, cardiolipin synthase catalyzes the synthesis of cardiolipin by transferring a phosphatidyl group from a second CDP-diacylglycerol to PG. It requires a divalent metal cation cofactor.

## Reactions and transport
1. NADH + Dihydroxyacetone phosphate + Hydrogen Ion => NAD + Glycerol 3-phosphate; enzyme: Glycerol-3-phosphate dehydrogenase [NAD(+)], cytoplasmic (GPD1)
2. Glycerol 3-phosphate + cis-Vaccenoyl-CoA => Coenzyme A + LPA(18:1(11Z)/0:0); enzyme: Dihydroxyacetone phosphate acyltransferase (GNPAT)
3. LPA(18:1(11Z)/0:0) + cis-Vaccenoyl-CoA => Coenzyme A + PA(18:1(11Z)/18:1(11Z)); enzyme: 1-acyl-sn-glycerol-3-phosphate acyltransferase delta (AGPAT4)
4. Transport: PA(18:1(11Z)/18:1(11Z)) [Mitochondrial Outer Membrane] => PA(18:1(11Z)/18:1(11Z)) [Mitochondrial Inner Membrane]
5. Cytidine triphosphate + PA(18:1(11Z)/18:1(11Z)) => Pyrophosphate + CDP-DG(18:1(11Z)/18:1(11Z)); enzyme: Phosphatidate cytidylyltransferase 2 (CDS2); EC 2.7.7.41
6. CDP-DG(18:1(11Z)/18:1(11Z)) + Glycerol 3-phosphate => Cytidine monophosphate + PGP(18:1(11Z)/18:1(11Z)); enzyme: CDP-diacylglycerol--glycerol-3-phosphate 3-phosphatidyltransferase, mitochondrial (PGS1); EC 2.7.8.5
7. Water + PGP(18:1(11Z)/18:1(11Z)) => Phosphate + PG(18:1(11Z)/18:1(11Z)); enzyme: Protein tyrosine phosphatase, mitochondrial 1 (PTPMT1)
8. CDP-DG(22:5(7Z,10Z,13Z,16Z,19Z)/20:4(5Z,8Z,11Z,14Z)) + PG(18:1(11Z)/18:1(11Z)) => Cytidine monophosphate + CL(18:1(11Z)/18:1(11Z)/22:5(7Z,10Z,13Z,16Z,19Z)/20:4(5Z,8Z,11Z,14Z)); enzyme: CRLS1 protein (CRLS1)

## Linked pathways
Glycolysis via Dihydroxyacetone phosphate

## Proteins
Glycerol-3-phosphate dehydrogenase [NAD(+)], cytoplasmic (GPD1, Q5EA88); Phosphatidate cytidylyltransferase 2 (CDS2, A0JNC1); Dihydroxyacetone phosphate acyltransferase (GNPAT, A4IF87); CDP-diacylglycerol--glycerol-3-phosphate 3-phosphatidyltransferase, mitochondrial (PGS1, Q2KJ28); CRLS1 protein (CRLS1, A5PJS7); Protein tyrosine phosphatase, mitochondrial 1 (PTPMT1, Q2NKZ7); 1-acyl-sn-glycerol-3-phosphate acyltransferase delta (AGPAT4, Q5E9R2)

## Metabolites
CDP-DG(18:1(11Z)/18:1(11Z)); CDP-DG(22:5(7Z,10Z,13Z,16Z,19Z)/20:4(5Z,8Z,11Z,14Z)); CL(18:1(11Z)/18:1(11Z)/22:5(7Z,10Z,13Z,16Z,19Z)/20:4(5Z,8Z,11Z,14Z)); Coenzyme A; Cytidine monophosphate; Cytidine triphosphate; Dihydroxyacetone phosphate; Glycerol 3-phosphate; Hydrogen Ion; LPA(18:1(11Z)/0:0); NAD; NADH; PA(18:1(11Z)/18:1(11Z)); PG(18:1(11Z)/18:1(11Z)); PGP(18:1(11Z)/18:1(11Z)); Phosphate; Pyrophosphate; Water; cis-Vaccenoyl-CoA